Naphthalene degradation in Mannheimia succiniciproducens (strain MBEL55E)
Subsystem of Path2Models BMID000000141499, a genome-scale metabolic model of Mannheimia succiniciproducens (strain MBEL55E). It holds 2 reactions and 3 genes.
The model assigns no subsystems; reactions are grouped by the KEGG pathway of their KEGG reaction, so a group may be only a fragment of its pathway. Arrows are two-way because the pipeline did not curate directions.

reaction | equation | compartment | EC | gene rule | PMID
MNXR16994_i: 1-hydroxymethylnaphthalene:NAD+ oxidoreductase | H(+) + NADH(2-) + 1-naphthaldehyde <-> (1-naphthyl)methanol + NAD(+) | intracellular | 1.1.1.1 | MS1386 or MS1802 or MS2190 | -
MNXR12173_i: (2-naphthyl)methanol:NAD+ oxidoreductase | H(+) + NADH(2-) + 2-naphthaldehyde <-> (2-naphthyl)methanol + NAD(+) | intracellular | 1.1.1.1, 1.1.1.90 | MS1386 or MS1802 or MS2190 | -

Genes: MS1386, MS1802, MS2190